One subsystem of AGORA2 Acinetobacter baumannii AB5256, a genome-scale metabolic model of Acinetobacter baumannii AB5256, version 2.01: 22 reactions and 24 genes.

- O-Acetyl-L-homoserine + Reduced thioredoxin + thiosulfate(2-) <-> Acetate + H+ + L-homocysteine + Sulfite + Oxidized thioredoxin in the cytosol. O-Acetyl-L-homoserine acetate-lyase (EC 2.5.1.49), encoded by H022_RS0111715 or H022_RS0101645. MetaNetX MNXR93985.
- O-Acetyl-L-serine + Reduced thioredoxin + thiosulfate(2-) <-> Acetate + L-cysteine + H+ + Sulfite + Oxidized thioredoxin in the cytosol. cysteine synthase (Thiosulfate) (EC 2.5.1.47), encoded by H022_RS0107300. MetaNetX MNXR82091.
- L-cysteine + H2O -> Hydrogen sulfide + Ammonium + Pyruvate in the cytosol. Cysteine Desulfhydrase (EC 4.4.1.1), encoded by H022_RS0100910. MetaNetX MNXR82085.
- O-Acetyl-L-homoserine + Hydrogen sulfide -> Acetate + H+ + L-homocysteine in the cytosol. O-acetylhomoserine (thiol)-lyase (EC 2.5.1.49), encoded by 1116235.3.2221.peg or 1116235.3.296.peg. MetaNetX MNXR30666.
- S-Adenosyl-L-homocysteine + H2O <-> Adenosine + L-homocysteine in the cytosol. Adenosylhomocysteinase (EC 3.3.1.1), encoded by H022_RS0117450. MetaNetX MNXR578.
- L-homocysteine + L-serine -> L-cystathionine + H2O in the cytosol. Cystathionine Beta-Synthase (EC 4.2.1.22), encoded by 1116235.3.1373_5.peg or 1116235.3.973_7.peg. Rhea 10115; KEGG R01290; MetaNetX MNXR97019.
- L-cystathionine + H2O -> L-homocysteine + Ammonium + Pyruvate in the cytosol. cystathionine b-lyase (EC 4.4.1.8), encoded by 1116235.3.153_18.peg. MetaNetX MNXR93712.
- S-Adenosyl-L-methionine + L-homocysteine -> S-Adenosyl-L-homocysteine + H+ + L-methionine in the cytosol. homocysteine S-methyltransferase (EC 2.1.1.10), encoded by 1116235.3.1631.peg. MetaNetX MNXR2929.
- 5 Methyltetrahydropteroyltri L glutamate + S-Adenosyl-L-homocysteine + H+ <-> S-Adenosyl-L-methionine + Tetrahydropteroyltri L glutamate in the cytosol. Methyltransferase (EC 2.1.1.-), encoded by H022_RS0107660. MetaNetX MNXR29256.
- S-Adenosyl-L-homocysteine + H2O <-> Adenine + S-Ribosyl-L-homocysteine in the cytosol. S-adenosylhomocysteine nucleosidase reversible (EC 3.2.2.9), encoded by H022_RS0104205 and H022_RS0104205. MetaNetX MNXR579.
- ATP + H2O + L-methionine -> S-Adenosyl-L-methionine + phosphate + Diphosphate in the cytosol. Methionine Adenosyltransferase (EC 2.5.1.6), encoded by H022_RS0112480. Rhea 21083; KEGG R00177; MetaNetX MNXR101407.
- L-Methionine Sulfoxide + Reduced thioredoxin <-> H2O + L-methionine + Oxidized thioredoxin in the cytosol. L-methionine-S-oxide reductase, reversible (EC 1.8.4.13, 1.8.4.14), encoded by H022_RS0105965. MetaNetX MNXR83306.
- L-homocysteine + S-Methyl-L-methionine -> H+ + 2 L-methionine in the cytosol. Homocysteine Methyltransferase (EC 2.1.1.10), encoded by H022_RS0108715. MetaNetX MNXR2930.
- 5-Methyltetrahydrofolate + L-homocysteine -> H+ + L-methionine + 5,6,7,8-Tetrahydrofolate in the cytosol. Methionine Synthase (EC 2.1.1.13), encoded by 1116235.3.1679.peg. Rhea 11175; KEGG R00946; MetaNetX MNXR101481.
- 5 Methyltetrahydropteroyltri L glutamate + L-homocysteine -> L-methionine + Tetrahydropteroyltri L glutamate in the cytosol. 5 methyltetrahydropteroyltriglutamate homocysteine S methyltransferase (EC 2.1.1.14), encoded by 1116235.3.1429_18.peg. MetaNetX MNXR7613.
- O-Acetyl-L-serine + Hydrogen sulfide -> Acetate + L-cysteine + H+ in the cytosol. cysteine synthase (EC 2.5.1.47), encoded by 1116235.3.1373_5.peg or 1116235.3.973_7.peg. MetaNetX MNXR30965.
- Hydrogen sulfide + O-Succinyl-L-homoserine -> H+ + L-homocysteine + Succinate in the cytosol. O-succinylhomoserine lyase (H2S), irreversible (EC 4.2.99.9), encoded by H022_RS0101645 or H022_RS0111715. MetaNetX MNXR32404.
- L-homoserine + Succinyl-CoA -> CoA + O-Succinyl-L-homoserine in the cytosol. homoserine O-succinyltransferase (EC 2.3.1.46), encoded by 1116235.3.1096.peg. MetaNetX MNXR3051.
- Phosphoadenosine phosphosulfate + Reduced thioredoxin -> 2 H+ + adenosine 3,5-bismonophosphate(4-) + Sulfite + Oxidized thioredoxin in the cytosol. RE3009C, encoded by H022_RS0103725 and H022_RS0103725. MetaNetX MNXR83571.
- Acetyl-CoA + L-serine -> O-Acetyl-L-serine + CoA in the cytosol. Serine acetyltransferase (EC 2.3.1.30), encoded by 1116235.3.2438_1.peg or 1116235.3.2491_1.peg. MetaNetX MNXR4808.
- 2-keto-4-methylthiobutyrate + L-glutamate -> 2-Oxoglutarate + L-methionine in the cytosol. 2-keto-4-methylthiobutyrate transamination (EC 2.6.1.5, 2.6.1.57), encoded by H022_RS0102455. KEGG R07396; MetaNetX MNXR95923.
- L-serine -> Ammonium + Pyruvate in the cytosol. L-Serine Ammonia-Lyase Ec:4.3.1.17, encoded by H022_RS0113665 and H022_RS0113665. MetaNetX MNXR84190.

Genes: H022_RS0107660, H022_RS0117450, H022_RS0104205, 1116235.3.2221.peg, 1116235.3.296.peg, H022_RS0111715, H022_RS0101645, H022_RS0100910, 1116235.3.1373_5.peg, 1116235.3.973_7.peg, H022_RS0107300, 1116235.3.153_18.peg, 1116235.3.1631.peg, H022_RS0108715, 1116235.3.1096.peg, H022_RS0112480, 1116235.3.1679.peg, H022_RS0105965, 1116235.3.1429_18.peg, H022_RS0103725, 1116235.3.2438_1.peg, 1116235.3.2491_1.peg, H022_RS0102455, H022_RS0113665

Subsystem: Methionine and cysteine metabolism